Glycerolipid metabolism in Gardnerella vaginalis
Subsystem of 2702.93 (emmamglass/bacterialvaginosis_interactions), a genome-scale metabolic model of Gardnerella vaginalis. It holds 6 reactions and 12 genes.
The model file names no subsystems; reactions are grouped by the subsystem or pathway that their identifiers have in BiGG, VMH, KEGG or MetaCyc, so a group may be only a fragment of its pathway.
Gene identifiers with a prefix, such as sij:SCIP_0052, appear to be sequence matches in KEGG and can belong to other species.

reaction | equation | compartment | EC | gene rule | PMID
Digalactosyl-diacylglycerol galactohydrolase | 2,3-Di-O-acyl-1-O-(6-O-alpha-D-galactosyl-beta-D-galactosyl)-D- glycerol + H2O <-> MGDG + alpha-D-Galactose | cytosol | 3.2.1.22 | sij:SCIP_0052 or pdo:PSDT_1495 | -
Sn-Glycerol-3-Phosphate Phosphohydrolase | Glycerol-3-phosphate + H2O -> Glycerol + Phosphate | cytosol | 3.1.3.21 | pdo:PSDT_0519 or goq:ACH46_11765 | -
Monoacylglycerol Acylhydrolase | Glyceride + H2O <-> Carboxylic acid + H+ + Glycerol | cytosol | 3.1.1.23, 3.1.1.79 | nbr:O3I_011180 | -
Phosphatidylglycerol:Membrane-Derived-Oligosaccharide-D-Glucose Glycerophosphotransferase | Diglucosyl-diacylglycerol + Phosphatidylglycerol <-> Glycerophosphoglycoglycerolipid + 1,2-Diacyl-sn-glycerol | cytosol | 2.7.8.20 | cdrk:B9W14_02320 | -
UDPglucose:1,2-diacylglycerol 3-D-glucosyltransferase | 1,2-Diacyl-sn-glycerol + UDP-glucose <-> Glcbeta1->3acyl2Gro + UDP | cytosol | 2.4.1.157, 2.4.1.336 | mpz:Marpi_0366 or bpsc:BBPC_0432 or tnr:Thena_0183 | -
ATP:1,2-diacylglycerol 3-phosphotransferase | ATP + 1,2-Diacyl-sn-glycerol <-> ADP + H+ + 1,2-diacyl-sn-glycerol 3-phosphate | cytosol | 2.7.1.107 | apr:Apre_0330 or anm:GFC28_1522 or sij:SCIP_0359 | -